Pentose phosphate pathway in Capnocytophaga cynodegmi
Subsystem of 28189.7 (emmamglass/PATHGENN), a genome-scale metabolic model of Capnocytophaga cynodegmi. It holds 14 reactions and 16 genes.
The model file names no subsystems; reactions are grouped by the subsystem or pathway that their identifiers have in BiGG, VMH, KEGG or MetaCyc, so a group may be only a fragment of its pathway.
Identifiers like ccyn:CGC48_04730 are KEGG genes, often of other species, which seem to stand in for this genome's matching genes.

reaction | equation | compartment | EC | gene rule | PMID
2-Dehydro-3-Deoxy-D-Gluconate-6-Phosphate D-Glyceraldehyde-3-Phosphate-Lyase | 2-Keto-3-deoxy-6-phosphogluconate <-> Pyruvate + Glyceraldehyde3-phosphate | cytosol | 4.1.2.-, 4.1.2.14 | ccyn:CGC48_04730 | -
Transketolase | D-Xylulose5-phosphate + alpha-D-Ribose 5-phosphate <-> Sedoheptulose7-phosphate + Glyceraldehyde3-phosphate | cytosol | 2.2.1.1 | ccyn:CGC48_00170 or ccyn:CGC48_00135 | -
D-Fructose 6-phosphate:D-glyceraldehyde-3-phosphate glycolaldehyde transferase | D-Xylulose5-phosphate + D-Erythrose4-phosphate <-> Glyceraldehyde3-phosphate + 6-O-phosphonato-beta-D-fructofuranose | cytosol | 2.2.1.1 | ccyn:CGC48_00170 or ccyn:CGC48_00135 | -
2-Deoxy-D-Ribose-5-Phosphate Acetaldehyde-Lyase (D-Glyceraldehyde-3-Phosphate-Forming) | deoxyribose-5-phosphate <-> Acetaldehyde + Glyceraldehyde3-phosphate | cytosol | 4.1.2.4 | ccyn:CGC48_08105 | -
Transaldolase | Glyceraldehyde3-phosphate + Sedoheptulose7-phosphate <-> D-fructose-6-phosphate + D-Erythrose4-phosphate | cytosol | 2.2.1.2 | ccyn:CGC48_04610 | -
Phosphoglucomutase | Ribose 1-phosphate <-> alpha-D-Ribose 5-phosphate | cytosol | 5.4.2.2, 5.4.2.7 | ccyn:CGC48_02860 or salx:SALLE_v1c03860 | -
ATP:2-dehydro-3-deoxy-D-gluconate 6-phosphotransferase | ATP + 2-keto-3-deoxygluconate <-> 2-Dehydro-3-deoxy-D-galactonate 6-phosphate + ADP + H+ | cytosol | 2.7.1.45 | sulz:C1J03_17390 or ccyn:CGC48_04735 | -
Ribokinase | D-Ribose + ATP <-> ADP + H+ + ribose-5-phosphate | cytosol | 2.7.1.15 | mbj:KQ51_01759 or pvl:AOB99_08105 | -
5-phosphoribose isomerase | ribose-5-phosphate <-> D-Ribulose5-phosphate | cytosol | 5.3.1.6 | ccyn:CGC48_05765 | -
Erythrose-4-Phosphate Epimerase | D-Ribulose5-phosphate <-> D-Xylulose5-phosphate | cytosol | 5.1.3.1 | ccyn:CGC48_02350 | -
5-phosphoribose pyrophosphorylase | ATP + ribose-5-phosphate <-> AMP + H+ + PRPP | cytosol | 2.7.6.1 | ccyn:CGC48_08425 | -
Deoxyribokinase | ADP + H+ + deoxyribose-5-phosphate <-> Thyminose + ATP | cytosol | 2.7.1.15 | mbj:KQ51_01759 or pvl:AOB99_08105 | -
6-Phosphogluconolactonase | 6-phospho-D-glucono-1-5-lactone + H2O <-> 6-Phospho-D-gluconate + H+ | cytosol | 3.1.1.31 | csto:CGC58_09670 | -
D-Glucono-1,5-lactone lactonohydrolase | Gluconolactone + H2O <-> GLCN + H+ | cytosol | 3.1.1.17 | psl:Psta_4204 | -

Genes: ccyn:CGC48_02350, ccyn:CGC48_04730, ccyn:CGC48_02860, salx:SALLE_v1c03860, ccyn:CGC48_05765, ccyn:CGC48_00170, ccyn:CGC48_00135, ccyn:CGC48_08105, sulz:C1J03_17390, ccyn:CGC48_04735, mbj:KQ51_01759, pvl:AOB99_08105, ccyn:CGC48_08425, csto:CGC58_09670, psl:Psta_4204, ccyn:CGC48_04610